Sulfur metabolism in an organism or community that the file does not name
Subsystem of E3R11_ (sirno/niche_expansion_data), a genome-scale metabolic model of an organism or community that the file does not name. It holds 3 reactions and 4 genes.
The model file names no subsystems; reactions are grouped by the subsystem or pathway that their identifiers have in BiGG, VMH, KEGG or MetaCyc, so a group may be only a fragment of its pathway.

reaction | equation | compartment | EC | gene rule | PMID
Aminoacetaldehyde oxidation | Aminoacetaldehyde + H2O + NAD+ -> Glycine + 2 H+ + NADH | cytosol | - | SEED_fig_6666666_304737_peg_1389 or SEED_fig_6666666_304737_peg_2919 | -
Sulfite reductase (NADPH2) | 5 H+ + 3 NADPH + Sulfite -> 3 H2O + Hydrogen sulfide + 3 NADP+ | cytosol | 1.8.1.2 | SEED_fig_6666666_304737_peg_3244 or (SEED_fig_6666666_304737_peg_3243 and SEED_fig_6666666_304737_peg_3244) | -
Sulfite reductase (cytochrome) periplasmic | 8 H+ + Sulfite + 6 Periplasmic cytochromes c type - reduced -> 3 H2O + Hydrogen sulfide + 6 Periplasmic cytochromes c type oxidized | periplasm | - | - | -